One subsystem of EMBL GEMs Comamonas terrigena NBRC 13299, a genome-scale metabolic model of Comamonas terrigena NBRC 13299: 4 reactions and 2 genes.
The model file names no subsystems; reactions are grouped by the subsystem or pathway that their identifiers have in BiGG, VMH, KEGG or MetaCyc, so a group may be only a fragment of its pathway.

1. NADH dehydrogenase
   3 H+ [cytosol] + NADH [cytosol] + Ubiquinone [cytosol] -> NAD+ [cytosol] + 2 H+ [extracellular space] + Ubiquinol [cytosol]
   Genes: CT3_RS01160 [WP_066538877_1]

2. Cytochrome-c oxidase (2 protons translocated) periplasm, EC 1.9.3.1
   4 H+ [cytosol] + 0.5 O2 [cytosol] + 2 Ferrocytochrome C [cytosol] -> H2O [cytosol] + 2 H+ [periplasm] + 2 Ferricytochrome c [cytosol]

3. Cytochrome b Cytochrome c electron transfer
   Ferrocytochrome c C42H53FeN8O6S2 + Ferricytochrome c <-> Ferricytochrome b + Ferrocytochrome C  (cytosol)
   Genes: CT3_RS15915 [WP_066536378_1]

4. Cytochrome b Menaquinone oxidoreductase
   Menaquinol 8 [cytosol] + 2 Ferricytochrome b [cytosol] -> Menaquinone 8 [cytosol] + 2 H+ [periplasm] + 2 Ferrocytochrome c C42H53FeN8O6S2 [cytosol]

Subsystem: Energy Metabolism